output_pathwaytools_IAI1 (PaulineGHG/aucomana): lipoprotein posttranslational modification
Organism: an organism or community that the file does not name
3 reactions and 3 genes.

reaction | equation | compartment | EC | gene rule | PMID
phosphatidylglycerol-prolipoprotein diacylglyceryl transferase | an L-1-phosphatidyl-sn-glycerol + a [prolipoprotein]-L-cysteine → sn-glycerol 1-phosphate + H+ + a [prolipoprotein]-S-1,2-diacyl-sn-glyceryl-L-cysteine | cytosol | - | ECIAI1_2936 | -
prolipoprotein signal peptidase (signal peptidase II) | a [prolipoprotein]-S-1,2-diacyl-sn-glyceryl-L-cysteine + H2O → an (S-diacyl-sn-glyceryl)-L-cysteinyl-[apolipoprotein] + a lipoprotein signal peptide | cytosol | - | ECIAI1_0028 | -
apolipoprotein N-acyltransferase | an (S-diacyl-sn-glyceryl)-L-cysteinyl-[apolipoprotein] + a phosphoglyceride → an N-acyl-(S-diacyl-sn-glyceryl)-L-cysteinyl-[lipoprotein] + a 1-lyso-phospholipid + H+ | cytosol | - | ECIAI1_0641 | -